Pyrimidine metabolism in Desulfurobacterium thermolithotrophum DSM 11699
Subsystem of KBase model GCF_000191045.1, a genome-scale metabolic model of Desulfurobacterium thermolithotrophum DSM 11699. It holds 32 reactions and 29 genes.
The model file names no subsystems; reactions are grouped by the subsystem or pathway that their identifiers have in BiGG, VMH, KEGG or MetaCyc, so a group may be only a fragment of its pathway.

1. ATP:CMP phosphotransferase (rxn00364_c0), EC 2.7.4.14, 2.7.4.25
   ATP + CMP + H+ <=> ADP + CDP  (cytosol)
   Genes: DESTER_RS02085 and DESTER_RS02450
   KEGG R00512

2. 2'-Deoxycytidine diphosphate:oxidized-thioredoxin 2'-oxidoreductase (rxn06076_c0), EC 1.17.4.1
   CDP + trdrd => H2O + dCDP + trdox  (cytosol)
   Genes: DESTER_RS01315 or DESTER_RS01310
   KEGG R02024

3. ATP:dCDP phosphotransferase (rxn01673_c0), EC 2.7.4.6
   ATP + dCDP <=> ADP + dCTP  (cytosol)
   Genes: DESTER_RS05580
   KEGG R02326

4. ATP:dCMP phosphotransferase (rxn01219_c0), EC 2.7.4.14, 2.7.4.25
   ATP + H+ + dCMP <=> ADP + dCDP  (cytosol)
   Genes: DESTER_RS02085 and DESTER_RS02450
   KEGG R01665

5. NADPH:oxidized-thioredoxin oxidoreductase (rxn05289_c0), EC 1.6.4.5, 1.8.1.9
   NADPH + H+ + trdox <=> NADP + trdrd  (cytosol)
   Genes: DESTER_RS06195
   KEGG R02016

6. 2'-Deoxyuridine 5'-triphosphate:oxydized-thioredoxin 2'-oxidoreductase (rxn05235_c0), EC 1.17.4.2
   CTP + trdrd => H2O + dCTP + trdox  (cytosol)
   Genes: DESTER_RS01280 and DESTER_RS01285
   KEGG R02022

7. 2'-Deoxyuridine 5'-triphosphate:oxydized-thioredoxin 2'-oxidoreductase (rxn05236_c0), EC 1.17.4.2
   UTP + trdrd => H2O + dUTP + trdox  (cytosol)
   Genes: DESTER_RS01280 and DESTER_RS01285
   KEGG R02023

8. ATP:dUDP phosphotransferase (rxn01678_c0), EC 2.7.4.6
   ATP + dUDP <=> ADP + dUTP  (cytosol)
   Genes: DESTER_RS05580
   KEGG R02331

9. dUTP nucleotidohydrolase (rxn01519_c0), EC 3.6.1.19, 3.6.1.23
   H2O + dUTP => PPi + 2 H+ + dUMP  (cytosol)
   Genes: DESTER_RS00945
   KEGG R02100

10. 2'-Deoxyuridine 5'-monophosphate phosphohydrolase (rxn01521_c0), EC 3.1.3.5
   H2O + dUMP => Phosphate + Deoxyuridine  (cytosol)
   Genes: DESTER_RS07855
   KEGG R02102

11. deoxyuridine:orthophosphate 2-deoxy-D-ribosyltransferase (rxn01799_c0), EC 2.4.2.1, 2.4.2.23, 2.4.2.3
   Phosphate + Deoxyuridine <=> Uracil + deoxyribose-1-phosphate  (cytosol)
   Genes: (DESTER_RS06150 and DESTER_RS04785) or DESTER_RS00455
   KEGG R02484

12. uracil hydro-lyase (adding D-ribose 5-phosphate;pseudouridine-5'-phosphate-forming) (rxn00776_c0), EC 3.2.-.-, 4.2.1.70
   Uracil + ribose-5-phosphate => H2O + Pseudouridine 5'-phosphate  (cytosol)
   Genes: (DESTER_RS03005 and DESTER_RS01940) or (DESTER_RS05150 and DESTER_RS04355 and DESTER_RS04315)
   KEGG R01055

13. Uridine:phosphate alpha-D-ribosyltransferase (rxn01366_c0), EC 2.4.2.2, 2.4.2.3
   Phosphate + Uridine <=> Uracil + Ribose 1-phosphate  (cytosol)
   Genes: DESTER_RS00455
   KEGG R01876

14. Cytidine:orthophosphate alpha-D-ribosyltransferase (rxn01648_c0), EC 2.4.2.2
   Phosphate + Cytidine <=> Cytosine + Ribose 1-phosphate  (cytosol)
   Genes: DESTER_RS00455
   KEGG R02296

15. thymidine:phosphate deoxy-alpha-D-ribosyltransferase (rxn01146_c0), EC 2.4.2.2, 2.4.2.4
   Phosphate + Thymidine <=> Thymine + deoxyribose-1-phosphate  (cytosol)
   Genes: DESTER_RS07960
   KEGG R01570

16. 5,10-methylenetetrahydrofolate,NADPH:dUMP C-methyltransferase (rxn04464_c0), EC 2.1.1.148
   5-10-Methylenetetrahydrofolate + dUMP + FADH2 => FAD + H+ + Tetrahydrofolate + dTMP  (cytosol)
   KEGG R06613

17. ATP:dTMP phosphotransferase (rxn01513_c0), EC 2.7.4.12, 2.7.4.13, 2.7.4.9
   ATP + H+ + dTMP <=> ADP + dTDP  (cytosol)
   Genes: DESTER_RS04900
   KEGG R02094

18. ATP:dTDP phosphotransferase (rxn01512_c0), EC 2.7.4.6
   ATP + dTDP <=> ADP + TTP  (cytosol)
   Genes: DESTER_RS05580
   KEGG R02093

19. 2'-Deoxyuridine 5'-diphosphate:oxidized-thioredoxin 2'-oxidoreductase (rxn06075_c0), EC 1.17.4.1
   UDP + trdrd => H2O + dUDP + trdox  (cytosol)
   Genes: DESTER_RS01315 or DESTER_RS01310
   KEGG R02018

20. ATP:CDP phosphotransferase (rxn00409_c0), EC 2.7.4.6
   ATP + CDP <=> ADP + CTP  (cytosol)
   Genes: DESTER_RS05580
   KEGG R00570

21. UTP:ammonia ligase(ADP-forming) (rxn00410_c0), EC 6.3.4.2
   ATP + NH3 + UTP <=> ADP + Phosphate + CTP + 2 H+  (cytosol)
   Genes: DESTER_RS03720
   KEGG R00571

22. dCMP aminohydrolase (rxn01217_c0), EC 3.5.4.12
   H2O + H+ + dCMP => NH3 + dUMP  (cytosol)
   Genes: DESTER_RS03710
   KEGG R01663

23. Orotidine-5'-phosphate:diphosphate phospho-alpha-D-ribosyl-transferase (rxn01362_c0), EC 2.4.2.10
   PRPP + Orotate => PPi + H+ + Orotidylic acid  (cytosol)
   Genes: DESTER_RS07590
   KEGG R01870

24. orotidine-5'-phosphate carboxy-lyase (UMP-forming) (rxn00710_c0), EC 4.1.1.23
   H+ + Orotidylic acid => CO2 + UMP  (cytosol)
   Genes: DESTER_RS00515
   KEGG R00965

25. ATP:UMP phosphotransferase (rxn00119_c0), EC 2.7.4.14, 2.7.4.22, 2.7.4.4
   ATP + H+ + UMP => ADP + UDP  (cytosol)
   KEGG R00158

26. (S)-Dihydroorotate amidohydrolase (rxn01465_c0), EC 3.5.2.3
   H2O + S-Dihydroorotate <=> H+ + N-Carbamoyl-L-aspartate  (cytosol)
   Genes: DESTER_RS03635
   KEGG R01993

27. ITP:cytidine 5'-phosphotransferase (rxn00707_c0), EC 2.7.1.48
   ITP + Cytidine <=> CMP + H+ + IDP  (cytosol)
   Genes: DESTER_RS02085 and DESTER_RS02450
   KEGG R00962

28. P1,P4-bis(5'-uridyl)-tetraphosphate uridylohydrolase (rxn00714_c0), EC 3.6.1.17
   H2O + UppppU => UTP + H+ + UMP  (cytosol)
   Genes: DESTER_RS05640
   KEGG R00969

29. UTP:L-glutamine amido-ligase (ADP-forming) (rxn00412_c0), EC 6.3.4.2
   H2O + ATP + L-Glutamine + UTP => ADP + Phosphate + L-Glutamate + CTP + 2 H+  (cytosol)
   Genes: DESTER_RS03720
   KEGG R00573

30. ATP:UDP phosphotransferase (rxn00117_c0), EC 2.7.4.6
   ATP + UDP <=> ADP + UTP  (cytosol)
   Genes: DESTER_RS05580
   KEGG R00156

31. hydrogen-carbonate:L-glutamine amido-ligase (ADP-forming, carbamate-phosphorylating) (rxn00414_c0), EC 6.3.5.5
   H2O + 2 ATP + L-Glutamine + H2CO3 => 2 ADP + Phosphate + L-Glutamate + 2 H+ + Carbamoylphosphate  (cytosol)
   Genes: DESTER_RS07160 and DESTER_RS00595
   KEGG R00575

32. Carbamoyl-phosphate:L-aspartate carbamoyltransferase (rxn01018_c0), EC 2.1.3.2
   L-Aspartate + Carbamoylphosphate => Phosphate + H+ + N-Carbamoyl-L-aspartate  (cytosol)
   Genes: DESTER_RS03645
   KEGG R01397